# Galactose metabolism - Allobosea sp. RAC05
KEGG pathway bos00052
Organism: Allobosea sp. RAC05 (Prokaryotes > Bacteria > Alphaproteobacteria > Allobosea)
Derived from the reference map by orthology, which does not show that the pathway is active here.
Class: Metabolism > Carbohydrate metabolism

[Galactose degradation, Leloir pathway, galactose => alpha-D-glucose-1P (module M00632, partly present)]
Step 1: D-Galactose <=> alpha-D-Galactose (R10619, EC 5.1.3.3). Catalysed by aldose 1-epimerase: BSY19_488.
Step 2: alpha-D-Galactose => alpha-D-Galactose 1-phosphate. Reaction R01092. No gene is listed for this step.
Step 3: alpha-D-Galactose 1-phosphate + UDP-glucose <=> UDP-alpha-D-galactose + D-Glucose 1-phosphate. Reaction R00955. No gene is listed for this step.
Step 4: UDP-alpha-D-galactose <=> UDP-glucose. UDP-glucose <=> UDP-alpha-D-galactose (R00291, EC 5.1.3.2). Catalysed by UDP-glucose 4-epimerase: BSY19_4210, galE (BSY19_4307).

[Further reactions]
- 2-Dehydro-3-deoxy-D-galactonate => 2-Dehydro-3-deoxy-6-phospho-D-galactonate. ATP + 2-Dehydro-3-deoxy-D-galactonate <=> ADP + 2-Dehydro-3-deoxy-6-phospho-D-galactonate (R03387, EC 2.7.1.58). Catalysed by 2-dehydro-3-deoxygalactonokinase: BSY19_494.
- alpha-D-Glucose <=> alpha-D-Glucose 6-phosphate. ATP + alpha-D-Glucose <=> ADP + alpha-D-Glucose 6-phosphate (R01786, EC 2.7.1.2). Catalysed by glucokinase: BSY19_3832.
- Sucrose => D-Glucose + D-Fructose. Sucrose + H2O <=> D-Fructose + D-Glucose (R00801, EC 3.2.1.20). Catalysed by alpha-glucosidase: BSY19_2022.
- D-Glucose 1-phosphate <=> UDP-glucose. UTP + D-Glucose 1-phosphate <=> Diphosphate + UDP-glucose (R00289, EC 2.7.7.9). Catalysed by UTP--glucose-1-phosphate uridylyltransferase: BSY19_4306.
- D-Glucose 1-phosphate <=> alpha-D-Glucose 6-phosphate (R00959, EC 5.4.2.2). Catalysed by phosphoglucomutase: pgm (BSY19_840); phosphomannomutase / phosphoglucomutase: BSY19_497.
